One subsystem of 1006543.3 (emmamglass/PATHGENN), a genome-scale metabolic model of Staphylococcus aureus subsp. aureus T0131: 9 reactions and 18 genes.
The model file names no subsystems; reactions are grouped by the subsystem or pathway that their identifiers have in BiGG, VMH, KEGG or MetaCyc, so a group may be only a fragment of its pathway.
Identifiers like sau:SA1924 are KEGG genes, often of other species, which seem to stand in for this genome's matching genes.

reaction | equation | compartment | EC | gene rule | PMID
D-Glyceraldehyde:Nad+ Oxidoreductase | D-Glyceraldehyde + H2O + NAD => NADH + 2 H+ + Glycerate | cytosol | 1.2.1.3 | sau:SA1924 or sut:SAT0131_02050 or sar:SAR0169 | -
Triacylglycerol acylhydrolase | Triglyceride + H2O <=> 1,2-Diacyl-sn-glycerol + H+ + Fatty acid | cytosol | 3.1.1.3 | sar:SAR0317 or sxo:SXYL_02472 or suk:SAA6008_02729 | -
Phosphatidylglycerol:Membrane-Derived-Oligosaccharide-D-Glucose Glycerophosphotransferase | Diglucosyl-diacylglycerol + Phosphatidylglycerol <=> Glycerophosphoglycoglycerolipid + 1,2-Diacyl-sn-glycerol | cytosol | 2.7.8.20 | orn:DV701_17895 or sau:SA0674 | -
ATP:1,2-diacylglycerol 3-phosphotransferase | ATP + 1,2-Diacyl-sn-glycerol <=> 1,2-diacyl-sn-glycerol 3-phosphate + ADP + H+ | cytosol | 2.7.1.107 | prd:F7984_01180 or apr:Apre_0330 or sau:SA1714 | -
UDPglucose:1,2-diacylglycerol 3-D-glucosyltransferase | UDP-glucose + 1,2-Diacyl-sn-glycerol <=> Glcbeta1->3acyl2Gro + UDP | cytosol | 2.4.1.157, 2.4.1.336 | sam:MW0898 or mpz:Marpi_0366 or mbf:BHV42_03375 | -
Diglucosyl diacylglycerol synthase | Glcbeta1->3acyl2Gro + UDP-glucose <=> Diglucosyl-diacylglycerol + UDP | cytosol | 2.4.1.-, 2.4.1.315 | sam:MW0898 | -
Diacylglycerol Acylhydrolase | H2O + 1,2-Diacyl-sn-glycerol <=> Carboxylic acid + H+ + Glyceride | cytosol | 3.1.1.3, 3.1.1.79 | sar:SAR0317 or sxo:SXYL_02472 or suk:SAA6008_02729 | -
Monoacylglycerol Acylhydrolase | Glyceride + H2O <=> Carboxylic acid + Glycerol + H+ | cytosol | 3.1.1.23, 3.1.1.79 | dmt:DESME_01210 or thb:N186_08475 or snl:BJD96_10735 | -
ATP:glycerol 3-phosphotransferase | ATP + Glycerol <=> ADP + H+ + Glycerol-3-phosphate | cytosol | 2.7.1.30 | sac:SACOL1320 | -

Subsystem: Glycerolipid metabolism